Lactobacillus jensenii 27-2-CHN (Tjmoutinho/Lactobacillus): Taurine and hypotaurine metabolism
Organism: Lactobacillus jensenii
3 reactions and 3 genes.
The model file names no subsystems; reactions are grouped by the subsystem or pathway that their identifiers have in BiGG, VMH, KEGG or MetaCyc, so a group may be only a fragment of its pathway.

- ATP + Acetate <=> ADP + Acetylphosphate in the cytosol. ATP:acetate phosphotransferase (EC 2.7.2.1, 2.7.2.15), encoded by 575606_._3_._peg_._408.
- Phosphate + Acetyl-CoA <=> CoA + Acetylphosphate in the cytosol. acetyl-CoA:phosphate acetyltransferase (EC 2.3.1.8), encoded by 575606_._3_._peg_._439.
- L-Arginine + Taurine <=> Ornithine + Taurocyamine in the cytosol. L-arginine:taurine amidinotransferase (EC 2.1.4.1), encoded by 575606_._3_._peg_._765.